Glutathione metabolism in Leuconostoc lactis KACC 91922
Subsystem of AGORA2 Leuconostoc lactis KACC 91922, a genome-scale metabolic model of Leuconostoc lactis KACC 91922, version 2.01. It holds 4 reactions and 4 genes.
Reactions are grouped by the subsystem they have in other AGORA2 strains.

- L-cysteinylglycine + Water → L-cysteine + Glycine in the cytoplasm. Alanyl Aminopeptidase (Cys-Gly) (EC 3.4.11.1, 3.4.11.2, 3.4.11.23, 3.4.13.-, 3.4.13.18), encoded by g.241841.CDS.151 or g.241841.CDS.506. Rhea 28786; KEGG R00899; MetaNetX MNXR95828.
- ATP + L-cysteine + L-glutamate → ADP + gamma-L-Glutamyl-L-cysteine + proton + hydrogenphosphate in the cytoplasm. Gamma-Glutamylcysteine Synthetase (EC 6.3.2.2), encoded by g.241841.CDS.1534. Rhea 13288; KEGG R00894; MetaNetX MNXR100074.
- L-cysteinylglycine + L-glutamate → Reduced glutathione + Water in the cytoplasm. Gamma-glutamyltransferase (EC 2.3.2.2), no gene assigned. MetaNetX MNXR31648.
- 2 Reduced glutathione + Nicotinamide adenine dinucleotide phosphate ⇌ Oxidized glutathione + proton + Nicotinamide adenine dinucleotide phosphate - reduced in the cytoplasm. glutathione disulfide reductase (EC 1.8.1.7), encoded by g.241841.CDS.1537. MetaNetX MNXR2826.

Genes: g.241841.CDS.151, g.241841.CDS.506, g.241841.CDS.1534, g.241841.CDS.1537